EMBL GEMs Staphylococcus epidermidis ATCC 12228: Arginine and proline metabolism
Organism: Staphylococcus epidermidis ATCC 12228
19 reactions and 19 genes.
The model file names no subsystems; reactions are grouped by the subsystem or pathway that their identifiers have in BiGG, VMH, KEGG or MetaCyc, so a group may be only a fragment of its pathway.

1. 4-aminobutyrate transaminase, EC 2.6.1.19
   4-Aminobutanoate + 2-Oxoglutarate => L-Glutamate + Succinic semialdehyde  (cytosol)
   Genes: NP_765703.1

2. N-acetylglutamate synthase, EC 2.3.1.1
   Acetyl-CoA + L-Glutamate => N-Acetyl-L-glutamate + CoA + H+  (cytosol)
   Genes: NP_764766.1

3. Acetylglutamate kinase, EC 2.7.2.8
   N-Acetyl-L-glutamate + ATP => N-Acetyl-L-glutamyl 5-phosphate + ADP  (cytosol)
   Genes: NP_764765.1

4. N-acetyl-g-glutamyl-phosphate reductase, EC 1.2.1.38
   N-Acetyl-L-glutamate 5-semialdehyde + NADP+ + Phosphate <=> N-Acetyl-L-glutamyl 5-phosphate + H+ + NADPH  (cytosol)
   Genes: NP_764767.1

5. Acetylornithine transaminase, EC 2.6.1.11
   N2-Acetyl-L-ornithine + 2-Oxoglutarate <=> N-Acetyl-L-glutamate 5-semialdehyde + L-Glutamate  (cytosol)
   Genes: NP_764764.1

6. Succinate-semialdehyde dehydrogenase (NADP), EC 1.2.1.79
   H2O + NADP+ + Succinic semialdehyde => 2 H+ + NADPH + Succinate  (cytosol)
   Genes: NP_765275.1

7. Carbamoyl-phosphate synthase (glutamine-hydrolysing), EC 6.3.5.5
   2 ATP + L-Glutamine + H2O + Bicarbonate => 2 ADP + Carbamoyl phosphate + L-Glutamate + 2 H+ + Phosphate  (cytosol)
   Genes: NP_764433.1 and NP_764434.1

8. Ornithine carbamoyltransferase, EC 2.1.3.3
   Carbamoyl phosphate + Ornithine <=> L-Citrulline + H+ + Phosphate  (cytosol)
   Genes: NP_763658.1 or NP_763784.1 or NP_765771.1

9. Argininosuccinate synthase, EC 6.3.4.5
   L-Aspartate + ATP + L-Citrulline => AMP + N(omega)-(L-Arginino)succinate + H+ + Diphosphate  (cytosol)
   Genes: NP_764212.1

10. Argininosuccinate lyase, EC 4.3.2.1
   N(omega)-(L-Arginino)succinate <=> L-Arginine + Fumarate  (cytosol)
   Genes: NP_764211.1

11. Arginine decarboxylase, EC 4.1.1.19
   L-Arginine + H+ => Agmatine + CO2  (cytosol)
   Genes: NP_765857.1

12. Agmatinase, EC 3.5.3.11
   Agmatine + H2O => Putrescine + Urea  (cytosol)

13. Ornithine cyclodeaminase, EC 4.3.1.12
   Ornithine => Ammonium + L-Proline  (cytosol)
   Genes: NP_763870.1

14. Proline dehydrogenase, EC 1.5.99.8
   FAD + L-Proline => 1-Pyrroline-5-carboxylate + FADH2 + H+  (cytosol)
   Genes: NP_764992.1

15. 1-pyrroline-5-carboxylate dehydrogenase, EC 1.5.1.12
   1-Pyrroline-5-carboxylate + 2 H2O + NAD+ => L-Glutamate + H+ + NADH  (cytosol)
   Genes: NP_765671.1

16. Pyrroline-5-carboxylate reductase, EC 1.5.1.2
   1-Pyrroline-5-carboxylate + 2 H+ + NADPH => NADP+ + L-Proline  (cytosol)
   Genes: NP_764741.1

17. Ornithine Decarboxylase, EC 4.1.1.17
   H+ + Ornithine => CO2 + Putrescine  (cytosol)
   Genes: NP_765857.1

18. Ornithine transaminase, EC 2.6.1.13
   2-Oxoglutarate + Ornithine => L-Glutamate + L-Glutamate 5-semialdehyde  (cytosol)
   Genes: NP_764208.1

19. L-glutamate 5-semialdehyde dehydratase (spontaneous)
   L-Glutamate 5-semialdehyde => 1-Pyrroline-5-carboxylate + H+ + H2O  (cytosol)
   Genes: none (spontaneous)